Cardiolipin Biosynthesis CL(18:1(9Z)/18:1(9Z)/22:6(4Z,7Z,10Z,13Z,16Z,19Z)/18:1(9Z)) (SMP0029091, PW029968)

Organism: Homo sapiens
Category: Metabolic

Reactions:
1. NADH + Dihydroxyacetone phosphate + Hydrogen Ion => NAD + Glycerol 3-phosphate; enzyme: Glycerol-3-phosphate dehydrogenase [NAD(+)], cytoplasmic (GPD1)
2. Oleoyl-CoA + Glycerol 3-phosphate => Coenzyme A + LPA(18:1(9Z)/0:0); enzyme: Glycerol-3-phosphate acyltransferase 1, mitochondrial (GPAM)
3. LPA(18:1(9Z)/0:0) + Oleoyl-CoA => Coenzyme A + PA(18:1(9Z)/18:1(9Z)); enzyme: 1-acyl-sn-glycerol-3-phosphate acyltransferase epsilon (AGPAT5)
4. Cytidine triphosphate + PA(18:1(9Z)/18:1(9Z)) => CDP-DG(18:1(9Z)/18:1(9Z)) + Pyrophosphate; enzyme: Phosphatidate cytidylyltransferase 2 (CDS2); EC 2.7.7.41
5. CDP-DG(18:1(9Z)/18:1(9Z)) + Glycerol 3-phosphate => Cytidine monophosphate + PGP(18:1(9Z)/18:1(9Z)); enzyme: CDP-diacylglycerol--glycerol-3-phosphate 3-phosphatidyltransferase, mitochondrial (PGS1); EC 2.7.8.5
6. Water + PGP(18:1(9Z)/18:1(9Z)) => PG(18:1(9Z)/18:1(9Z)) + Phosphate; enzyme: Phosphatidylglycerophosphatase and protein-tyrosine phosphatase 1 (PTPMT1)
7. CDP-DG(22:6(4Z,7Z,10Z,13Z,16Z,19Z)/18:1(9Z)) + PG(18:1(9Z)/18:1(9Z)) => Cytidine monophosphate + CL(18:1(9Z)/18:1(9Z)/22:6(4Z,7Z,10Z,13Z,16Z,19Z)/18:1(9Z)); enzyme: Cardiolipin synthase (CRLS1)

Linked pathways:
Glycolysis via Dihydroxyacetone phosphate

Proteins:
Phosphatidate cytidylyltransferase 2 (CDS2, O95674); Cardiolipin synthase (CRLS1, Q9UJA2); CDP-diacylglycerol--glycerol-3-phosphate 3-phosphatidyltransferase, mitochondrial (PGS1, Q32NB8); Glycerol-3-phosphate acyltransferase 1, mitochondrial (GPAM, Q9HCL2); Glycerol-3-phosphate dehydrogenase [NAD(+)], cytoplasmic (GPD1, P21695); Phosphatidylglycerophosphatase and protein-tyrosine phosphatase 1 (PTPMT1, Q8WUK0); 1-acyl-sn-glycerol-3-phosphate acyltransferase epsilon (AGPAT5, Q9NUQ2)

Metabolites:
CDP-DG(18:1(9Z)/18:1(9Z)); CDP-DG(22:6(4Z,7Z,10Z,13Z,16Z,19Z)/18:1(9Z)); CL(18:1(9Z)/18:1(9Z)/22:6(4Z,7Z,10Z,13Z,16Z,19Z)/18:1(9Z)); Coenzyme A; Cytidine monophosphate; Cytidine triphosphate; Dihydroxyacetone phosphate; Glycerol 3-phosphate; Hydrogen Ion; LPA(18:1(9Z)/0:0); NAD; NADH; Oleoyl-CoA; PA(18:1(9Z)/18:1(9Z)); PG(18:1(9Z)/18:1(9Z)); PGP(18:1(9Z)/18:1(9Z)); Phosphate; Pyrophosphate; Water

Summary:
Cardiolipin (CL) is an important component of the inner mitochondrial membrane where it constitutes about 20% of the total lipid composition. It is essential for the optimal function of numerous enzymes that are involved in mitochondrial energy metabolism. (Wikipedia) Cardiolipin biosynthesis occurs mainly in the mitochondria, but there also exists an alternative synthesis route for CDP-diacylglycerol that takes place in the endoplasmic reticulum. This second route may supplement this pathway. All membrane-localized enzymes are coloured dark green in the image. First, dihydroxyacetone phosphate (or glycerone phosphate) from glycolysis is used by the cytosolic enzyme glycerol-3-phosphate dehydrogenase [NAD(+)] to synthesize sn-glycerol 3-phosphate. Second, the mitochondrial outer membrane enzyme glycerol-3-phosphate acyltransferase esterifies an acyl-group to the sn-1 position of sn-glycerol 3-phosphate to form 1-acyl-sn-glycerol 3-phosphate (lysophosphatidic acid or LPA). Third, the enzyme 1-acyl-sn-glycerol-3-phosphate acyltransferase converts LPA into phosphatidic acid (PA or 1,2-diacyl-sn-glycerol 3-phosphate) by esterifying an acyl-group to the sn-2 position of the glycerol backbone. PA is then transferred to the inner mitochondrial membrane to continue cardiolipin synthesis. Fourth, magnesium-dependent phosphatidate cytidylyltransferase catalyzes the conversion of PA into CDP-diacylglycerol. Fifth, CDP-diacylglycerol--glycerol-3-phosphate 3-phosphatidyltransferase synthesizes phosphatidylglycerophosphate (PGP). Sixth, phosphatidylglycerophosphatase and protein-tyrosine phosphatase dephosphorylates PGP to form phosphatidylglycerol (PG). Last, cardiolipin synthase catalyzes the synthesis of cardiolipin by transferring a phosphatidyl group from a second CDP-diacylglycerol to PG. It requires a divalent metal cation cofactor.

References:
PMID 16678169, PMID 21173190, PMID 22409430, PMID 18238778, PMID 16460752, PMID 24549054, PMID 7772607, PMID 14702039, PMID 17974005